Pathway: Nitrogen cycle - Kingella oralis
KEGG pathway koa01310
Organism: Kingella oralis (Prokaryotes > Bacteria > Betaproteobacteria > Kingella)
Genes are placed on KEGG's reference pathway by orthology. The organism may not use every step.
Only part of this genome's gene assignments is listed here.
Class: Pathway map

This map is essentially the same as map00910 Nitrogen metabolism, but an emphasis here is how chemical compounds are transformed as a biogeochemical cycle and how different microorganisms are involved in specific transformation processes represented by KEGG module M numbers. They include: nitrogen fixation of converting atmospheric nitrogen to ammonia by diazotrophs, such as Rhizobium and Klebsiella, nitrification or oxidation of ammonia to nitrite and nitrate by denitrifying bacteria, such as Nitrosospira, denitrification or reduction of nitrate ultimately to molecular nitrogen by denitrifying bacteria, such as Pseudomonas, dissimilatory nitrate reduction from nitrate to ammonia by many bacteria including Enterobacteria, and annamox or anaerobic ammonium oxidation for conversion of nitrite and ammonium ion directly to molecular nitrogen by certain Planctomycetota. In the nitrogen cycle, eukaryotes are involved only in the energy-consuming assimilatory nitrate reduction. More details of organism groups responsible for each transformation step can be viewed from Taxonomy mapping.

Denitrification, nitrate => nitrogen (module M00529, partly present):
Step 1: Nitrate => Nitrite. Reaction R00798.
Step 2: Nitrite => Nitric oxide. Nitric oxide + H2O + Ferricytochrome c <=> Nitrite + Ferrocytochrome c + H+ (R00783, EC 1.7.2.1). Catalysed by nitrite reductase (NO-forming): nirK (H3L93_10505). Alternatively: Nitric oxide + H2O + Oxidized azurin <=> Nitrite + Reduced azurin + H+ (R00785, EC 1.7.2.1). Catalysed by nitrite reductase (NO-forming): nirK.
Step 3: Nitric oxide => Nitrous oxide. Reaction R00294.
Step 4: Nitrous oxide => Nitrogen. Nitrogen + 2 Ferricytochrome c + H2O <=> Nitrous oxide + 2 Ferrocytochrome c + 2 H+ (R02804, EC 1.7.2.4). Catalysed by nitrous-oxide reductase: nosZ (H3L93_10420).
